Path2Models BMID000000141007: D-Glutamine and D-glutamate metabolism
Organism: Bradyrhizobium sp. (strain ORS278)
7 reactions and 12 genes.
The model assigns no subsystems; reactions are grouped by the KEGG pathway of their KEGG reaction, so a group may be only a fragment of its pathway. Arrows are two-way because the pipeline did not curate directions.

- H2O + L-glutamine zwitterion <=> NH4(+) + L-glutamate in the intracellular. L-Glutamine amidohydrolase (EC 1.4.1.13, 1.4.7.1, 3.5.1.2, 3.5.1.38, 4.3.3.6, 6.3.5.4, 6.3.5.5), encoded by BRADO3130 or BRADO3395 or BRADO4205 or BRADO5882 or BRADO6656.
- H2O + NAD(+) + L-glutamate <=> H(+) + NADH(2-) + NH4(+) + 2-oxoglutarate in the intracellular. L-glutamate:NAD+ oxidoreductase (deaminating) (EC 1.4.1.2, 1.4.1.3, 1.4.1.4), encoded by BRADO2494 or BRADO5973 or BRADO6238 or BRADO6240.
- H2O + NADP(+) + L-glutamate <=> H(+) + NH4(+) + 2-oxoglutarate + NADPH in the intracellular. L-Glutamate:NADP+ oxidoreductase (deaminating) (EC 1.4.1.13, 1.4.1.2, 1.4.1.3, 1.4.1.4), encoded by BRADO2494 or BRADO5973 or BRADO6238 or BRADO6240.
- NH4(+) + D-glutamate <=> D-glutamine + H2O in the intracellular. D-Glutamine amidohydrolase (EC 3.5.1.2, 3.5.1.35, 3.5.1.38), encoded by BRADO3130.
- L-glutamate <=> D-glutamate in the intracellular. glutamate racemase (EC 5.1.1.3), encoded by BRADO2802.
- H(+) + ADP + phosphate + UDP-N-acetylmuramoyl-L-alanyl-D-glutamate(4-) <=> UDP-N-acetylmuramoyl-L-alaninate(3-) + ATP + D-glutamate in the intracellular. UDP-N-acetylmuramoyl-L-alanine:D-glutamate ligase(ADP-forming) (EC 6.3.2.9), encoded by BRADO5661.
- H(+) + UDP-N-acetylmuramoyl-L-alaninate(3-) + ADP + phosphate <=> ATP + L-alanine zwitterion + UDP-N-acetyl-alpha-D-muramate in the intracellular. UDP-N-acetylmuramate:L-alanine ligase (ADP-forming) (EC 6.3.2.8), encoded by BRADO5658.

Genes: BRADO2494, BRADO5973, BRADO6238, BRADO6240, BRADO3130, BRADO3395, BRADO4205, BRADO5882, BRADO6656, BRADO5658, BRADO5661, BRADO2802